One subsystem of TBepi2057Balanced (celawson87/reverseEcology), a genome-scale metabolic model of an organism or community that the file does not name: 19 reactions and 2 genes.

1. Dipeptide transport via ABC system (met-ala), EC 3.A.1.5.-
   ATP [cytoplasm] + H2O [cytoplasm] + met-L-ala-L [extracellular] => ADP [cytoplasm] + H+ [cytoplasm] + met-L-ala-L [cytoplasm] + Phosphate [cytoplasm]
   Genes: kb|g.250088.CDS.794 or kb|g.250088.CDS.624

2. Dipeptide transport via ABC system (ala-leu), EC 3.6.3.23, 3.A.1.5.-
   ATP [cytoplasm] + H2O [cytoplasm] + Ala-Leu [extracellular] => ADP [cytoplasm] + H+ [cytoplasm] + Phosphate [cytoplasm] + Ala-Leu [cytoplasm]
   Genes: kb|g.250088.CDS.794 or kb|g.250088.CDS.624

3. Gly-Cys ABC transporters, EC 3.A.1.5.-
   ATP [cytoplasm] + H2O [cytoplasm] + Gly-Cys [extracellular] => ADP [cytoplasm] + H+ [cytoplasm] + Phosphate [cytoplasm] + Gly-Cys [cytoplasm]
   Genes: kb|g.250088.CDS.794 or kb|g.250088.CDS.624

4. Gly-Try ABC transporters, EC 3.A.1.5.-
   ATP [cytoplasm] + H2O [cytoplasm] + Gly-Tyr [extracellular] => ADP [cytoplasm] + H+ [cytoplasm] + Phosphate [cytoplasm] + Gly-Tyr [cytoplasm]
   Genes: kb|g.250088.CDS.794 or kb|g.250088.CDS.624

5. Dipeptide transport via ABC system (cgly), EC 3.6.3.23, 3.A.1.5.-
   ATP [cytoplasm] + H2O [cytoplasm] + Cys-Gly [extracellular] => ADP [cytoplasm] + H+ [cytoplasm] + Phosphate [cytoplasm] + Cys-Gly [cytoplasm]
   Genes: kb|g.250088.CDS.794 or kb|g.250088.CDS.624

6. Dipeptide transport via ABC system (ala-glu), EC 3.A.1.5.-
   ATP [cytoplasm] + H2O [cytoplasm] + ala-L-glu-L [extracellular] => ADP [cytoplasm] + H+ [cytoplasm] + Phosphate [cytoplasm] + ala-L-glu-L [cytoplasm]
   Genes: kb|g.250088.CDS.794 or kb|g.250088.CDS.624

7. Dipeptide transport via ABC system (gly-asp), EC 3.6.3.23
   ATP [cytoplasm] + H2O [cytoplasm] + gly-asp-L [extracellular] => ADP [cytoplasm] + H+ [cytoplasm] + Phosphate [cytoplasm] + gly-asp-L [cytoplasm]
   Genes: kb|g.250088.CDS.794 or kb|g.250088.CDS.624

8. Dipeptide transport via ABC system (ala-his), EC 3.6.3.23, 3.A.1.5.-
   ATP [cytoplasm] + H2O [cytoplasm] + Ala-His [extracellular] => ADP [cytoplasm] + H+ [cytoplasm] + Phosphate [cytoplasm] + Ala-His [cytoplasm]
   Genes: kb|g.250088.CDS.794 or kb|g.250088.CDS.624

9. Gly-Leu ABC transporters, EC 3.A.1.5.-
   ATP [cytoplasm] + H2O [cytoplasm] + Gly-Leu [extracellular] => ADP [cytoplasm] + H+ [cytoplasm] + Phosphate [cytoplasm] + Gly-Leu [cytoplasm]
   Genes: kb|g.250088.CDS.794 or kb|g.250088.CDS.624

10. Dipeptide transport via ABC system (ala-asp), EC 3.6.3.23, 3.A.1.5.-
   ATP [cytoplasm] + H2O [cytoplasm] + ala-L-asp-L [extracellular] => ADP [cytoplasm] + H+ [cytoplasm] + Phosphate [cytoplasm] + ala-L-asp-L [cytoplasm]
   Genes: kb|g.250088.CDS.794 or kb|g.250088.CDS.624

11. Dipeptide transport via ABC system (ala-gln), EC 3.6.3.23, 3.A.1.5.-
   ATP [cytoplasm] + H2O [cytoplasm] + Ala-Gln [extracellular] => ADP [cytoplasm] + H+ [cytoplasm] + Phosphate [cytoplasm] + Ala-Gln [cytoplasm]
   Genes: kb|g.250088.CDS.794 or kb|g.250088.CDS.624

12. Dipeptide transport via ABC system (gly-glu)
   ATP [cytoplasm] + H2O [cytoplasm] + gly-glu-L [extracellular] => ADP [cytoplasm] + H+ [cytoplasm] + Phosphate [cytoplasm] + gly-glu-L [cytoplasm]
   Genes: kb|g.250088.CDS.794 or kb|g.250088.CDS.624

13. Dipeptide transport via ABC system (gly-gln), EC 3.6.3.23, 3.A.1.5.-
   ATP [cytoplasm] + H2O [cytoplasm] + Gly-Gln [extracellular] => ADP [cytoplasm] + H+ [cytoplasm] + Phosphate [cytoplasm] + Gly-Gln [cytoplasm]
   Genes: kb|g.250088.CDS.794 or kb|g.250088.CDS.624

14. Dipeptide transport via ABC system (gly-asn), EC 3.A.1.5.-
   ATP [cytoplasm] + H2O [cytoplasm] + gly-asn-L [extracellular] => ADP [cytoplasm] + H+ [cytoplasm] + Phosphate [cytoplasm] + gly-asn-L [cytoplasm]
   Genes: kb|g.250088.CDS.794 or kb|g.250088.CDS.624

15. Dipeptide transport via ABC system (ala-gly), EC 3.6.3.23, 3.A.1.5.-
   ATP [cytoplasm] + H2O [cytoplasm] + L-alanylglycine [extracellular] => ADP [cytoplasm] + H+ [cytoplasm] + Phosphate [cytoplasm] + L-alanylglycine [cytoplasm]
   Genes: kb|g.250088.CDS.794 or kb|g.250088.CDS.624

16. Dipeptide transport via ABC system (gly-met), EC 3.6.3.23, 3.A.1.5.-
   ATP [cytoplasm] + H2O [cytoplasm] + Gly-Met [extracellular] => ADP [cytoplasm] + H+ [cytoplasm] + Phosphate [cytoplasm] + Gly-Met [cytoplasm]
   Genes: kb|g.250088.CDS.794 or kb|g.250088.CDS.624

17. Gly-Phe ABC transporters, EC 3.A.1.5.-
   ATP [cytoplasm] + H2O [cytoplasm] + Gly-Phe [extracellular] => ADP [cytoplasm] + H+ [cytoplasm] + Phosphate [cytoplasm] + Gly-Phe [cytoplasm]
   Genes: kb|g.250088.CDS.794 or kb|g.250088.CDS.624

18. Dipeptide transport via ABC system (ala-thr), EC 3.A.1.5.-
   ATP [cytoplasm] + H2O [cytoplasm] + ala-L-Thr-L [extracellular] => ADP [cytoplasm] + H+ [cytoplasm] + ala-L-Thr-L [cytoplasm] + Phosphate [cytoplasm]
   Genes: kb|g.250088.CDS.794 or kb|g.250088.CDS.624

19. Dipeptide transport via ABC system (gly-pro-L), EC 3.A.1.5.-
   ATP [cytoplasm] + H2O [cytoplasm] + gly-pro-L [extracellular] => ADP [cytoplasm] + H+ [cytoplasm] + Phosphate [cytoplasm] + gly-pro-L [cytoplasm]
   Genes: kb|g.250088.CDS.794 or kb|g.250088.CDS.624

Subsystem: ABC transporter dipeptide (TC 3.A.1.5.2)